AGORA2 Enterococcus faecalis T4: ROS detoxification
Organism: Enterococcus faecalis T4
3 reactions and 4 genes.

1. Superoxide Dismutase, EC 1.15.1.1
   2 H+ + 2 superoxide → Hydrogen peroxide + O2  (cytosol)
   Genes: WUA_RS05525

2. hydrogen peroxide reductase (thioredoxin), EC 1.11.1.7
   Hydrogen peroxide + Reduced thioredoxin → 2 H2O + Oxidized thioredoxin  (cytosol)
   Genes: WUA_RS09930

3. Hydrogen-Peroxide:Hydrogen-Peroxide Oxidoreductase Ec:1.11.1.6
   2 Hydrogen peroxide → 2 H2O + O2  (cytosol)
   Genes: WUA_RS18010 or WUA_RS10535

Genes: WUA_RS05525, WUA_RS09930, WUA_RS18010, WUA_RS10535